One subsystem of 1316411.3 (emmamglass/PATHGENN), a genome-scale metabolic model of Streptococcus sp. HSISS2: 9 reactions and 13 genes.
The model file names no subsystems; reactions are grouped by the subsystem or pathway that their identifiers have in BiGG, VMH, KEGG or MetaCyc, so a group may be only a fragment of its pathway.
Identifiers like bpl:BURPS1106A_1037 are KEGG genes, often of other species, which seem to stand in for this genome's matching genes.

- Nicotinate ribonucleotide + Dimethylbenzimidazole <=> Niacin + alpha-Ribazole 5'-phosphate + H+ in the cytosol. CobT (EC 2.4.2.21), encoded by bpl:BURPS1106A_1037 or bpsa:BBU_1201.
- H2O + alpha-Ribazole 5'-phosphate => alpha-Ribazole + Phosphate in the cytosol. alpha-ribazole 5-phosphate phosphatase (EC 3.1.3.73), encoded by thep:DYI95_010310.
- UroporphyrinogenIII + 4 H+ => CoproporphyrinogenIII + 4 CO2 in the cytosol. Uroporphyrinogen Iii Decarboxylase (EC 4.1.1.37), encoded by scp:HMPREF0833_11734.
- 2 S-Adenosyl-L-methionine + CoproporphyrinogenIII <=> ProtoporphyrinogenIX + 2 5'-Deoxyadenosine + 2 CO2 + 2 L-Methionine in the cytosol. Coproporphyrinogen-Iii:S-Adenosyl-L-Methionine Oxidoreductase(Decarboxylating) (EC 1.3.98.3, 1.3.99.22), encoded by bwh:A9C19_05950.
- UroporphyrinogenI + 4 H+ => CoproporphyrinogenI + 4 CO2 in the cytosol. RXN-10642 (EC 4.1.1.37), encoded by scp:HMPREF0833_11734.
- Co2+ + Sirohydrochlorin <=> Cobalt-precorrin 2 + 2 H+ in the cytosol. Anaerobic Cobalt Chelatase (EC 4.99.1.3), encoded by kal:KALB_1452 or lgo:JCM16774_2166.
- Protoporphyrin + Fe2+ <=> Heme + 2 H+ in the cytosol. FCLT (EC 4.99.1.1), encoded by scp:HMPREF0833_11173.
- Cobalt-precorrin 5B + S-Adenosyl-L-methionine <=> Cobalt-precorrin 6 + S-Adenosyl-homocysteine + H+ in the cytosol. S-Adenosyl-L-Methionine:Cobalt-Precorrin-5B (C1)-Methyltransferase (EC 2.1.1.195), encoded by fpa:FPR_29210 or fpra:CG447_11805 or fpr:FP2_02770 or pth:PTH_0951.
- Adenosyl cobyrinate diamide + 4 H2O + 4 ATP + 4 L-Glutamine <=> Adenosylcobyric acid + 4 ADP + 4 Phosphate + 4 L-Glutamate + 4 H+ in the cytosol. adenosylcobyric acid synthase (glutamine-hydrolysing) (EC 6.3.5.10), encoded by metf:CFE53_05520.

Subsystem: Porphyrin and chlorophyll metabolism